Model Exported from COBRA Toolbox (emilpaulitz/PCM): pseudo reaction
Organism: an organism or community that the file does not name
15 reactions.

- 0.1305 beta-Carotene + [PR010401] Chlorophyll_a + 0.3212 [PR010401] Chlorophyll_b + 0.0112 Zeaxanthin + 0.0112 Antheraxanthin + 0.1497 Lutein + 0.0596 neoxanthin + 0.0112 Violaxanthin + 0.1 epsilon-Carotene + 0.1 7,8-Dihydro-beta-carotene + 0.1 (3Z)-Phytochromobilin => Pigments in the chloroplast. PigmentPool (biomass), no gene assigned.
- 5 H2O, water + 10 Adenosine 5-triphosphate + NAD+ + 6 NADPH + 2.5 O2, oxygen + Glucose + 5 H+, proton + Pigments + Proteins + Lipid + Starch, X+5 glucose units + Secondary metabolites and precursors prod. in chloroplast + Nucleotides lump metabolite => 5 NADP+ + 10 Adenosine 5-diphosphate + 10 Orthophosphate in the chloroplast. BiomassRxn (biomass), no gene assigned.
- 0.252 L-Glutamyl-tRNA(Glu) + 0.301 L-Alanyl-tRNA + 0.262 L-Arginyl-tRNA(Arg) + 0.073 L-Cysteinyl-tRNA(Cys) + 0.267 Glycyl-tRNA(Gly) + 0.341 L-Seryl-tRNA(Ser) + 0.225 L-Lysyl-tRNA + 0.094 L-Methionyl-tRNA + 0.162 L-Asparaginyl-tRNA(Asn) + 0.194 L-Isoleucyl-tRNA(Ile) + 0.257 L-Valyl-tRNA(Val) + 0.209 L-Aspartyl-tRNA(Asp) + 0.105 L-Tyrosyl-tRNA(Tyr) + 0.502 L-Tryptophanyl-tRNA(Trp) + 0.122 L-Prolyl-tRNA(Pro) + 0.147 Glutaminyl-tRNA + 0.094 L-Histidyl-tRNA(His) + 0.377 L-Leucyl-tRNA + 0.156 L-Phenylalanyl-tRNA(Phe) + 0.192 L-Threonyl-tRNA(Thr) => 0.252 tRNA(Glu) + Proteins + 0.301 tRNA(Ala) + 0.262 tRNA(Arg) + 0.073 tRNA(Cys) + 0.267 tRNA(Gly) + 0.341 tRNA(Ser) + 0.225 tRNA(Lys) + 0.094 tRNA(Met) + 0.162 tRNA(Asn) + 0.194 tRNA(Ile) + 0.257 tRNA(Val) + 0.209 tRNA(Asp) + 0.105 tRNA(Tyr) + 0.502 tRNA(Trp) + 0.122 tRNA(Pro) + 0.147 tRNA(Gln) + 0.094 tRNA(His) + 0.377 tRNA(Leu) + 0.156 tRNA(Phe) + 0.192 tRNA(Thr) in the chloroplast. ProteinPool (biomass), no gene assigned.
- Magnesium_cation [cytosol] <=> Magnesium_cation [chloroplast]. Magnesium Exchange, no gene assigned.
- Glucose => alpha-D-Glucose in the chloroplast. Convert general glucose to alpha-glucose, no gene assigned.
- Glucose => beta-D-Glucose in the chloroplast. Convert general glucose to beta-glucose, no gene assigned.
- H2O, water + Adenosine 5-triphosphate => Diphosphate, Pyrophosphate + Adenosine 5-monophosphate + H+, proton in the chloroplast. ATP pyrophosphohydrolase (EC 3.1.4.1, 3.6.1.8, 3.6.1.9), no gene assigned.
- NAD+ + NADPH <=> NADH + NADP+ in the chloroplast. NADPH:NAD+ oxidoreductase (EC 1.6.1.1, 1.6.1.2, 1.6.1.3), no gene assigned.
- 0.31 dATP + 0.18 dGTP + 0.16 dTTP + 0.19 dCTP + 0.16 dUTP <=> Nucleotides lump metabolite in the chloroplast. nucelotidePool (biomass), no gene assigned.
- Pyridoxamine phosphate + Pyridoxal phosphate + Pyridoxine phosphate + Pyridoxine + Pyridoxal + Pyridoxamine <=> B6 vitamers in the chloroplast. Pool for B6 vitamers, no gene assigned.
- 0.1 Glutathione [chloroplast] + 0.1 5,6,7,8-Tetrahydrofolate [chloroplast] + 0.1 Geranyl_diphosphate [chloroplast] + 0.1 Geranylgeranyl_diphosphate [chloroplast] + 0.1 Tetrahydropteroyltri-L-glutamate [chloroplast] + 0.1 Plastoquinone-9 [chloroplast] + 0.1 Xanthoxin [cytosol] + 0.1 4-Aminobenzoate; p-ABA [cytosol] + 0.1 trans-Zeatin riboside [cytosol] + 0.1 FMN; Riboflavin-5-phosphate [chloroplast] + 0.1 FAD; Flavin adenine dinucleotide [chloroplast] + 0.1 Riboflavin [cytosol] + 0.1 Thiamin monophosphate [chloroplast] + 0.1 S-Sulfo-L-cysteine [chloroplast] + 0.1 Phylloquinone [chloroplast] + 0.1 Isoprene [chloroplast] + 0.1 Isochorismate [cytosol] + 0.1 Strigol [cytosol] + 0.1 ent-Kaurene [cytosol] + 0.1 alpha-Tocopherol [cytosol] + B6 vitamers [chloroplast] + 0.1 Melatonin precursor export pseudo metabolite [chloroplast] <=> Secondary metabolites and precursors prod. in chloroplast [chloroplast]. precursorPool (biomass), no gene assigned.
Boundary reactions, chloroplast, leaves the system: H+, proton; H2O, water; (2E,4E,6E)-7-Hydroxy-4-methylhepta-2,4,6-trienal; beta-Ionone.